Ascorbate and aldarate metabolism in Pseudomonas aeruginosa
Subsystem of Pseudomonas_aeruginosa_F23197_SEED_model (liaochen1988/Source_code_for_Pseudomonas_Metabolomics_Paper), a genome-scale metabolic model of Pseudomonas aeruginosa. It holds 3 reactions and 4 genes.
The model file names no subsystems; reactions are grouped by the subsystem or pathway that their identifiers have in BiGG, VMH, KEGG or MetaCyc, so a group may be only a fragment of its pathway.

- D-Mucic acid => H2O + 5-Dehydro-4-deoxy-D-glucarate in the cytosol_0. galactarate hydro lyase 5 dehydro 4 deoxy D glucarate forming (EC 4.2.1.42), encoded by fig|287.6611.peg.5676.
- Phosphate + H+ + GDP-L-galactose <=> GDP + L-Galactose 1-phosphate in the cytosol_0. rxn07493 (EC 2.7.7.-, 2.7.7.69), encoded by fig|287.6611.peg.624.
- 2-Dehydro-3-deoxy-L-pentonate => H2O + 2,5-Dioxopentanoate in the cytosol_0. 2-Dehydro-3-deoxy-L-arabinonate hydro-lyase (EC 4.2.1.141, 4.2.1.43), encoded by fig|287.6611.peg.5985 or fig|287.6611.peg.5984.